Cysteine Metabolism in an organism or community that the file does not name
Subsystem of L2CBR_iJR904.glc.xml.l3fbc (SystemsBioinformatics/cbmpy), a genome-scale metabolic model of an organism or community that the file does not name. It holds 8 reactions.
The model file names no subsystems; reactions are grouped by the subsystem or pathway that their identifiers have in BiGG, VMH, KEGG or MetaCyc, so a group may be only a fragment of its pathway.

1. Sulfate adenyltransferase, EC 2.7.7.4
   ATP + GTP + H2O + Sulfate -> Adenosine 5'-phosphosulfate + GDP + Phosphate + Diphosphate  (cytosol)

2. adenylyl-sulfate kinase, EC 2.7.1.25
   Adenosine 5'-phosphosulfate + ATP -> ADP + H+ + 3'-Phosphoadenylyl sulfate  (cytosol)

3. phosphoadenylyl-sulfate reductase (thioredoxin), EC 1.8.4.8
   3'-Phosphoadenylyl sulfate + Reduced thioredoxin -> 2 H+ + Adenosine 3',5'-bisphosphate + Sulfite + Oxidized thioredoxin  (cytosol)

4. _3',5'-bisphosphate nucleotidase, EC 3.1.3.7, 3.1.3.97
   H2O + Adenosine 3',5'-bisphosphate -> AMP + Phosphate  (cytosol)

5. sulfite reductase (NADPH2), EC 1.8.1.2
   3 H2O + Hydrogen sulfide + 3 NADP+ <-> 5 H+ + 3 NADPH + Sulfite  (cytosol)

6. serine O-acetyltransferase, EC 2.3.1.30
   Acetyl-CoA + L-Serine <-> O-Acetyl-L-serine + CoA  (cytosol)

7. cysteine synthase, EC 2.5.1.47, 2.5.1.65
   O-Acetyl-L-serine + Hydrogen sulfide -> Acetate + L-Cysteine + H+  (cytosol)

8. Cysteine Desulfhydrase, EC 4.4.1.1, 4.4.1.28, 4.4.1.8
   L-Cysteine + H2O -> Hydrogen sulfide + Ammonium + Pyruvate  (cytosol)